Fatty Acid Degradation in Ligilactobacillus salivarius
Subsystem of Lactobacillus salivarius strain KLW008 (Tjmoutinho/Lactobacillus), a genome-scale metabolic model of Ligilactobacillus salivarius. It holds 3 reactions and 3 genes.
The model file names no subsystems; reactions are grouped by the subsystem or pathway that their identifiers have in BiGG, VMH, KEGG or MetaCyc, so a group may be only a fragment of its pathway.

1. (S)-3-Hydroxybutanoyl-CoA:NAD+ oxidoreductase, EC 1.1.1.211, 1.1.1.35
   NAD + (S)-3-Hydroxybutyryl-CoA <=> NADH + H+ + Acetoacetyl-CoA  (cytosol)
   Genes: 1624__SBML_DOTbSBML_DOT__peg_._1122 or 1624__SBML_DOTbSBML_DOT__peg_._1122

2. primary_alcohol:NAD+ oxidoreductase, EC 1.1.1.1, 1.1.1.71
   NAD + 1-Alcohol <=> NADH + H+ + RCHO  (cytosol)
   Genes: 1624__SBML_DOTbSBML_DOT__peg_._1195 or 1624__SBML_DOTbSBML_DOT__peg_._1707

3. Acetyl-CoA:acetyl-CoA C-acetyltransferase, EC 2.3.1.9
   2 Acetyl-CoA => CoA + Acetoacetyl-CoA  (cytosol)